Path2Models BMID000000142081: Carbon fixation pathways in prokaryotes
Organism: secondary endosymbiont of Heteropsylla cubana
8 reactions and 11 genes.
The model assigns no subsystems; reactions are grouped by the KEGG pathway of their KEGG reaction, so a group may be only a fragment of its pathway. Arrows are two-way because the pipeline did not curate directions.

reaction | equation | compartment | EC | gene rule | PMID
MNXR4502_i: acetyl-CoA:phosphate acetyltransferase | CoA + acetyl phosphate(2-) <-> acetyl-CoA(4-) + phosphate | intracellular | 2.3.1.8 | A35E_00437 | -
MNXR358_i: Acetyl-CoA:carbon-dioxide ligase (ADP-forming) | H(+) + malonyl-CoA(5-) + ADP + phosphate <-> acetyl-CoA(4-) + ATP + bicarbonate | intracellular | 6.4.1.2 | A35E_00039 or A35E_00040 or A35E_00169 or A35E_00511 | -
MNXR56605_i: pyruvate:ferredoxin 2-oxidoreductase (CoA-acetylating) | H(+) + CO(2) + reduced ferredoxin + acetyl-CoA(4-) <-> CoA + oxidized ferredoxin + pyruvate | intracellular | 1.2.7.-, 1.2.7.1 | A35E_00246 or A35E_00247 or A35E_00248 | -
MNXR3972_i: 2-oxoglutarate:ferredoxin oxidoreductase (decarboxylating) | 2 H(+) + CO(2) + 2 reduced ferredoxin + succinyl-CoA(5-) <-> CoA + 2 oxidized ferredoxin + 2-oxoglutarate | intracellular | 1.2.7.3 | A35E_00246 | -
MNXR4414_i: ATP:pyruvate,water phosphotransferase | H2O + pyruvate + ATP <-> 2 H(+) + AMP + phosphoenolpyruvate + phosphate | intracellular | 2.7.9.2 | A35E_00257 | -
MNXR390_i: ATP:acetate phosphotransferase | acetyl phosphate(2-) + ADP <-> acetate + ATP | intracellular | 2.7.2.1, 2.7.2.15 | A35E_00436 | -
MNXR3642_i: 5,10-methylenetetrahydrofolate:NADP+ oxidoreductase | (6R)-5,10-methylenetetrahydrofolate + NADP(+) <-> (6R)-5,10-methenyltetrahydrofolate + NADPH | intracellular | 1.5.1.5 | A35E_00344 | -
MNXR3641_i: 5,10-Methenyltetrahydrofolate 5-hydrolase (decyclizing) | H2O + (6R)-5,10-methenyltetrahydrofolate <-> H(+) + 10-formyltetrahydrofolate(2-) | intracellular | 3.5.4.9, 6.3.4.3 | A35E_00344 | -